Cardiolipin Biosynthesis CL(12:0/16:1(11Z)/16:1(11Z)/18:0) (SMP0006492, PW007290)

Organism: Saccharomyces cerevisiae
Category: Metabolic

Reactions:
1. Hydrogen Ion + Glycerone phosphate + NADPH => NADP + Glycerol 3-phosphate
2. (2E)-Hexadecenoyl-CoA + Glycerol 3-phosphate => Coenzyme A + 1-palmitoylglycerol 3-phosphate; enzyme: Glycerol-3-phosphate O-acyltransferase (GPT2, SCT1)
3. Palmityl-CoA + 1-palmitoylglycerol 3-phosphate => Coenzyme A + PA(12:0/16:1(11Z)); enzyme: oleoyl-CoA: lysophosphatidate acyltransferase (LOA1, ALE1, TGL4, SLC1, TGL5)
4. Transport: PA(12:0/16:1(11Z)) [Mitochondrial Outer Membrane] => PA(12:0/16:1(11Z)) [Inner Membrane]; transporter: Ups1/Mdm35p heterodimer (UPS1, MDM35)
5. Transport: PA(12:0/16:1(11Z)) [Endoplasmic Reticulum] => PA(12:0/16:1(11Z)) [Mitochondrial Outer Membrane]; transporter: ERMES COMPLEX (MMM1, MDM12, MDM10, MDM34)
6. Cytidine triphosphate + Hydrogen Ion + PA(12:0/16:1(11Z)) => Pyrophosphate + CDP-DG(12:0/16:1(11Z)); enzyme: Phosphatidate cytidylyltransferase (CDS1, TAM41); EC 2.7.7.41
7. Glycerol 3-phosphate + CDP-DG(12:0/16:1(11Z)) => Cytidine monophosphate + PGP(16:0/16:0) + Hydrogen Ion; enzyme: CDP-diacylglycerol--glycerol-3-phosphate 3-phosphatidyltransferase (PGS1); EC 2.7.8.5
8. Water + PGP(16:0/16:0) => PG(16:0/16:0) + Phosphate; enzyme: Phosphatidylglycerophosphatase GEP4, mitochondrial (GEP4); EC 3.1.3.27
9. CDP-DG(16:1(11Z)/18:0) + PG(16:0/16:0) => Cytidine monophosphate + Hydrogen Ion + CL(12:0/16:1(11Z)/16:1(11Z)/18:0); enzyme: Cardiolipin synthase (CMP-forming) (CRD1); EC 2.7.8.41
10. CL(12:0/16:1(11Z)/16:1(11Z)/18:0) => CL(12:0/16:1(11Z)/16:1(11Z)/18:0) (the change is not specified)
11. CL(12:0/16:1(11Z)/16:1(11Z)/18:0) => 1-MLCL(0:0/16:0/16:0/16:0); enzyme: lipase Cldp1 (CENPK1137D_3078)
12. 1-MLCL(0:0/16:0/16:0/16:0) => 2-MLCL(16:0/16:0/16:0/0:0)
13. 2-MLCL(16:0/16:0/16:0/0:0) => 2-MLCL(16:0/16:0/16:0/0:0) (the change is not specified)
14. 2-MLCL(16:0/16:0/16:0/0:0) => CL(12:0/16:1(11Z)/16:1(11Z)/18:0); enzyme: transacylase Taz1p (CENPK1137D_1833)

Proteins:
Glycerol-3-phosphate O-acyltransferase 2 (GPT2, P36148); Glycerol-3-phosphate O-acyltransferase 1 (SCT1, P32784); acyl-CoA:lyso-phospholipid acyltransferase (ALE1, Q08548); Probable 1-acyl-sn-glycerol-3-phosphate acyltransferase (SLC1, P33333); Lipase 4 (TGL4, P36165); Lysophosphatidic acid:oleoyl-CoA acyltransferase 1 (LOA1, Q06508); Lipase 5 (TGL5, Q12043); CDP-diacylglycerol--glycerol-3-phosphate 3-phosphatidyltransferase (PGS1, P25578); Phosphatidate cytidylyltransferase, mitochondrial (TAM41, P53230); Phosphatidylglycerophosphatase GEP4, mitochondrial (GEP4, P38812); Protein UPS1, mitochondrial (UPS1, Q05776); Mitochondrial distribution and morphology protein 34 (MDM34, P53083); Phosphatidate cytidylyltransferase (CDS1, P38221); Mitochondrial distribution and morphology protein 35 (MDM35, O60200); Maintenance of mitochondrial morphology protein 1 (MMM1, P41800); Mitochondrial distribution and morphology protein 10 (MDM10, P18409); Mitochondrial distribution and morphology protein 12 (MDM12, Q92328); Cardiolipin synthase (CMP-forming) (CRD1, Q07560); lipase Cldp1 (CENPK1137D_3078, N1P9W4); transacylase Taz1p (CENPK1137D_1833, N1NWI7)

Metabolites:
(2E)-Hexadecenoyl-CoA; 1-MLCL(0:0/16:0/16:0/16:0); 1-palmitoylglycerol 3-phosphate; 2-MLCL(16:0/16:0/16:0/0:0); CDP-DG(12:0/16:1(11Z)); CDP-DG(16:1(11Z)/18:0); CL(12:0/16:1(11Z)/16:1(11Z)/18:0); Coenzyme A; Cytidine monophosphate; Cytidine triphosphate; Glycerol 3-phosphate; Glycerone phosphate; Hydrogen Ion; NADP; NADPH; PA(12:0/16:1(11Z)); PG(16:0/16:0); PGP(16:0/16:0); Palmityl-CoA; Phosphate; Pyrophosphate; Water

Summary:
The biosynthesis of cardiolipin (CL) begins in the endoplasmic reticulum. Glycerone phosphate interacts with an NADPH resulting in the release of NADP and glycerol 3-phosphate. Glycerol 3-phosphate reacts with glycerol-3-phosphate O-acyltransferase resulting in the release of 1-acyl-sn-glycerol 3-phosphate (lysophosphatidic acid or LysoPA). The resulting compound reacts with an acyl-CoA via lysophosphatidate acyltransferase, resulting in the release of a phosphatidic acid (PA or 1,2-diacyl-sn-glycerol 3-phosphate). Phosphatidic acid is transported to the mitochondrial outer membrane. Once in, it gets transported into the mitochondrial inner membrane. The phosphatidic acid reacts with cytidine triphosphate through a phosphatidate cytidyltransferase resulting in the release of a CDP-diacylglycerol (CDP-DG). The resulting compound reacts with a glycerol 3-phosphate through a CDP-diacylglycerol-glycerol-3-phosphate 3-phosphatidyltransferase resulting in the release of cytidine monophosphate and phosphatidylglycerophosphate (PGP). PGP reacts with phosphatidylglycerophosphatase GEP4 resulting in the release of phosphatidylglycerol (PG). PG reacts with a CDP-DG through a cardiolipin synthase resulting in the release of CL and cytidine monophosphate. Cardiolipin remodelling begins with the removal of an acyl chain to form 1-monolysocardiolipin (1-MLCL) via the lipase Cld1p. This is followed by the enzyme Taz1p transferring an acyl chain from a phospholipid (e.g. phosphatidylcholine) to reform cardiolipin.